Path2Models BMID000000142199: Phosphonate and phosphinate metabolism
Organism: Enterococcus faecalis D32
2 reactions and 2 genes.
The model assigns no subsystems; reactions are grouped by the KEGG pathway of their KEGG reaction, so a group may be only a fragment of its pathway. Arrows are two-way because the pipeline did not curate directions.

reaction | equation | compartment | EC | gene rule | PMID
MNXR6705_i: Phosphonoacetate phosphonohydrolase | H2O + hydrogen phosphonatoacetate(2-) <-> H(+) + acetate + phosphate | intracellular | 3.11.1.2 | EFD32_1188 | -
R10205_i: alpha-D-Ribose-1,2-cyclic-phosphate-5-phosphate + H2O <=> D-Ribose 1,5-bisphosphate | kegg_C20440 + H2O <-> alpha-D-ribose 1,5-bisphosphate | intracellular | 3.1.4.55 | EFD32_1545 | -

Genes: EFD32_1188, EFD32_1545